Microbial metabolism in diverse environments - Salmonella enterica subsp. enterica serovar Dublin (part 1 of 2)
KEGG pathway sed01120
Organism: Salmonella enterica subsp. enterica serovar Dublin (Prokaryotes > Bacteria > Enterobacteria > Salmonella)
Projected from a reference pathway through KEGG orthologs, so not all of it need apply to this organism.
Class: Pathway map

## Pentose phosphate pathway, oxidative phase, glucose-6P => ribulose-5P (module M00006, complete in this genome)
Step 1: beta-D-Glucose 6-phosphate <=> D-Glucono-1,5-lactone 6-phosphate. beta-D-Glucose 6-phosphate + NADP+ <=> D-Glucono-1,5-lactone 6-phosphate + NADPH + H+ (R02736, EC 1.1.1.363, 1.1.1.49). Catalysed by glucose-6-phosphate 1-dehydrogenase: zwf (SeD_A1362). Alternatively: beta-D-Glucose 6-phosphate + NAD+ <=> D-Glucono-1,5-lactone 6-phosphate + NADH + H+ (R10907, EC 1.1.1.363). Catalysed by glucose-6-phosphate 1-dehydrogenase: zwf.
Step 2: D-Glucono-1,5-lactone 6-phosphate <=> 6-Phospho-D-gluconate. D-Glucono-1,5-lactone 6-phosphate + H2O <=> 6-Phospho-D-gluconate (R02035, EC 3.1.1.31). Catalysed by 6-phosphogluconolactonase: SeD_A0880.
Step 3: 6-Phospho-D-gluconate <=> D-Ribulose 5-phosphate. 6-Phospho-D-gluconate + NADP+ <=> D-Ribulose 5-phosphate + CO2 + NADPH + H+ (R01528, EC 1.1.1.44). Catalysed by 6-phosphogluconate dehydrogenase: gnd (SeD_A2420). Alternatively: 6-Phospho-D-gluconate + NAD+ <=> D-Ribulose 5-phosphate + CO2 + NADH + H+ (R10221, EC 1.1.1.343). Catalysed by 6-phosphogluconate dehydrogenase: gnd.

## Homoprotocatechuate degradation, homoprotocatechuate => 2-oxohept-3-enedioate (module M00533, complete in this genome)
Step 1: 3,4-Dihydroxyphenylacetate <=> 2-Hydroxy-5-carboxymethylmuconate semialdehyde. 3,4-Dihydroxyphenylacetate + Oxygen <=> 2-Hydroxy-5-carboxymethylmuconate semialdehyde (R03303, EC 1.13.11.15). Catalysed by 3,4-dihydroxyphenylacetate 2,3-dioxygenase: hpaD (SeD_A1178).
Step 2: 2-Hydroxy-5-carboxymethylmuconate semialdehyde <=> 5-Carboxymethyl-2-hydroxymuconate. 2-Hydroxy-5-carboxymethylmuconate semialdehyde + NAD+ + H2O <=> 5-Carboxymethyl-2-hydroxymuconate + NADH + H+ (R04418, EC 1.2.1.60). Catalysed by 5-carboxymethyl-2-hydroxymuconic-semialdehyde dehydrogenase: hpaE (SeD_A1177).
Step 3: 5-Carboxymethyl-2-hydroxymuconate <=> 5-Carboxy-2-oxohept-3-enedioate (R04379, EC 5.3.3.10). Catalysed by 5-carboxymethyl-2-hydroxymuconate isomerase: hpcD (SeD_A1179).
Step 4: 5-Carboxy-2-oxohept-3-enedioate <=> 2-Hydroxyhepta-2,4-dienedioate. 5-Carboxy-2-oxohept-3-enedioate <=> 2-Hydroxyhepta-2,4-dienedioate + CO2 (R04380, EC 4.1.1.68). Catalysed by 5-oxopent-3-ene-1,2,5-tricarboxylate decarboxylase / 2-hydroxyhepta-2,4-diene-1,7-dioate isomerase: SeD_A1176.
Step 5: 2-Hydroxyhepta-2,4-dienedioate <=> 2-Oxohept-3-enedioate. 2-Oxohept-3-enedioate <=> 2-Hydroxyhepta-2,4-dienedioate (R04134, EC 5.3.3.-). Catalysed by 5-oxopent-3-ene-1,2,5-tricarboxylate decarboxylase / 2-hydroxyhepta-2,4-diene-1,7-dioate isomerase: SeD_A1176.

## Ascorbate degradation, ascorbate => D-xylulose-5P (module M00550, complete in this genome)
Step 1: Ascorbate <=> L-Ascorbate 6-phosphate. Protein N(pi)-phospho-L-histidine + Ascorbate <=> Protein histidine + L-Ascorbate 6-phosphate (R07671, EC 2.7.1.194). Catalysed by ascorbate PTS system EIIA or EIIAB component: SeD_A2694, ulaC (SeD_A4782); ascorbate PTS system EIIB component: SeD_A0989, SeD_A2692; ascorbate PTS system EIIC component: SeD_A0988, ulaA (SeD_A4780).
Step 2: L-Ascorbate 6-phosphate <=> 3-Dehydro-L-gulonate 6-phosphate. L-Ascorbate 6-phosphate + H2O <=> 3-Dehydro-L-gulonate 6-phosphate (R07677, EC 3.1.1.-). Catalysed by L-ascorbate 6-phosphate lactonase: SeD_A4779.
Step 3: 3-Dehydro-L-gulonate 6-phosphate <=> L-Xylulose 5-phosphate. 3-Dehydro-L-gulonate 6-phosphate + H+ <=> L-Xylulose 5-phosphate + CO2 (R07125, EC 4.1.1.85). Catalysed by 3-dehydro-L-gulonate-6-phosphate decarboxylase: sgbH (SeD_A4060), SeD_A4783.
Step 4: L-Xylulose 5-phosphate <=> L-Ribulose 5-phosphate. L-Ribulose 5-phosphate <=> L-Xylulose 5-phosphate (R03244, EC 5.1.3.22). Catalysed by L-ribulose-5-phosphate 3-epimerase: SeD_A4061, ulaE (SeD_A4784).
Step 5: L-Ribulose 5-phosphate <=> D-Xylulose 5-phosphate (R05850, EC 5.1.3.4). Catalysed by L-ribulose-5-phosphate 4-epimerase: araD (SeD_A0105), sgbE (SeD_A4062), ulaF (SeD_A4785).

## Methylcitrate cycle (module M00982, complete in this genome)
Step 1: Oxaloacetate + Propanoyl-CoA <=> 2-Methylcitrate. 2-Methylcitrate + CoA <=> Propanoyl-CoA + Oxaloacetate + H2O (R00931, EC 2.3.3.5). Catalysed by 2-methylcitrate synthase: prpC (SeD_A0401).
Step 2: 2-Methylcitrate <=> 2-Methyl-trans-aconitate. Reaction R11263. No gene is listed for this step.
Step 3: 2-Methyl-trans-aconitate <=> (Z)-But-2-ene-1,2,3-tricarboxylate. Reaction R11264. No gene is listed for this step.
Alternative to steps 2-3: 2-Methylcitrate <=> (Z)-But-2-ene-1,2,3-tricarboxylate. 2-Methylcitrate <=> (Z)-But-2-ene-1,2,3-tricarboxylate + H2O (R04424, EC 4.2.1.79). Catalysed by 2-methylcitrate dehydratase: prpD (SeD_A0402).
Step 4: (Z)-But-2-ene-1,2,3-tricarboxylate <=> (2S,3R)-3-Hydroxybutane-1,2,3-tricarboxylate. (2S,3R)-3-Hydroxybutane-1,2,3-tricarboxylate <=> (Z)-But-2-ene-1,2,3-tricarboxylate + H2O (R04425, EC 4.2.1.99). Catalysed by aconitate hydratase 2 / 2-methylisocitrate dehydratase: acnB (SeD_A0172); aconitate hydratase A / 2-methylisocitrate dehydratase: acnA (SeD_A1618).
Step 5: (2S,3R)-3-Hydroxybutane-1,2,3-tricarboxylate <=> Succinate. (2S,3R)-3-Hydroxybutane-1,2,3-tricarboxylate <=> Pyruvate + Succinate (R00409, EC 4.1.3.30). Catalysed by isocitrate/methylisocitrate lyase: aceA (SeD_A4593); methylisocitrate lyase: prpB (SeD_A0400).
Step 6: Succinate <=> Fumarate. Quinone + Succinate <=> Hydroquinone + Fumarate (R02164, EC 1.3.5.1). Catalysed by succinate dehydrogenase flavoprotein subunit: sdhA (SeD_A0828); succinate dehydrogenase iron-sulfur subunit: SeD_A0829; succinate dehydrogenase cytochrome b subunit: sdhC (SeD_A0826); succinate dehydrogenase membrane anchor subunit: sdhD (SeD_A0827); succinate dehydrogenase flavoprotein subunit: frdA (SeD_A4740); succinate dehydrogenase iron-sulfur subunit: frdB (SeD_A4739); succinate dehydrogenase subunit C: frdC (SeD_A4738); succinate dehydrogenase subunit D: SeD_A4737.
Step 7: Fumarate <=> (S)-Malate. (S)-Malate <=> Fumarate + H2O (R01082, EC 4.2.1.2). Catalysed by fumarate hydratase D: SeD_A1954; fumarate hydratase, class I: fumB (SeD_A1875), fumB (SeD_A4695); fumarate hydratase subunit alpha: SeD_A0857; fumarate hydratase subunit beta: SeD_A0856; fumarate hydratase, class II: fumC (SeD_A1874).
Step 8: (S)-Malate <=> Oxaloacetate. (S)-Malate + NAD+ <=> Oxaloacetate + NADH + H+ (R00342, EC 1.1.1.37). Catalysed by malate dehydrogenase: mdh (SeD_A3719).

## Entner-Doudoroff pathway, glucose-6P => glyceraldehyde-3P + pyruvate (module M00008, complete in this genome)
Step 1: beta-D-Glucose 6-phosphate <=> D-Glucono-1,5-lactone 6-phosphate. Reaction R02736 (zwf), as in step 1 of module M00006.
Step 2: D-Glucono-1,5-lactone 6-phosphate <=> 6-Phospho-D-gluconate. Reaction R02035 (SeD_A0880), as in step 2 of module M00006.
Step 3: 6-Phospho-D-gluconate <=> 2-Dehydro-3-deoxy-6-phospho-D-gluconate. 6-Phospho-D-gluconate <=> 2-Dehydro-3-deoxy-6-phospho-D-gluconate + H2O (R02036, EC 4.2.1.12). Catalysed by phosphogluconate dehydratase: edd (SeD_A1363).
Step 4: 2-Dehydro-3-deoxy-6-phospho-D-gluconate <=> D-Glyceraldehyde 3-phosphate + Pyruvate (R05605, EC 4.1.2.14). Catalysed by 2-dehydro-3-deoxyphosphogluconate aldolase / (4S)-4-hydroxy-2-oxoglutarate aldolase: eda (SeD_A1365); 2-dehydro-3-deoxy-phosphogluconate aldolase: SeD_A4160.

## Assimilatory sulfate reduction, sulfate => H2S (module M00176, complete in this genome)
Step 1: Sulfate <=> Adenylyl sulfate. ATP + Sulfate <=> Diphosphate + Adenylyl sulfate (R00529, EC 2.7.7.4). Catalysed by sulfate adenylyltransferase subunit 1: SeD_A3244; sulfate adenylyltransferase subunit 2: cysD (SeD_A3245).
Step 2: Adenylyl sulfate <=> 3'-Phosphoadenylyl sulfate. ATP + Adenylyl sulfate <=> ADP + 3'-Phosphoadenylyl sulfate (R00509, EC 2.7.1.25). Catalysed by adenylylsulfate kinase: cysC (SeD_A3243).
Step 3: 3'-Phosphoadenylyl sulfate <=> Sulfite. Thioredoxin + 3'-Phosphoadenylyl sulfate <=> Thioredoxin disulfide + Sulfite + Adenosine 3',5'-bisphosphate (R02021, EC 1.8.4.8). Catalysed by phosphoadenosine phosphosulfate reductase: cysH (SeD_A3258).
Step 4: Sulfite <=> Hydrogen sulfide. Hydrogen sulfide + 3 NADP+ + 3 H2O <=> Sulfite + 3 NADPH + 3 H+ (R00858, EC 1.8.1.2). Catalysed by sulfite reductase (NADPH) flavoprotein alpha-component: SeD_A3260; sulfite reductase (NADPH) hemoprotein beta-component: cysI (SeD_A3259); anaerobic sulfite reductase subunit C: asrC (SeD_A2925); anaerobic sulfite reductase subunit A: asrA (SeD_A2923); anaerobic sulfite reductase subunit B: asrB (SeD_A2924).

## Dissimilatory nitrate reduction, nitrate => ammonia (module M00530, complete in this genome)
Step 1: Nitrate => Nitrite. Nitrite + Acceptor + H2O <=> Nitrate + Reduced acceptor (R00798, EC 1.7.99.-). Catalysed by nitrate reductase / nitrite oxidoreductase, alpha subunit: narG (SeD_A1559), SeD_A1765; nitrate reductase / nitrite oxidoreductase, beta subunit: narH (SeD_A1560), narY (SeD_A1764); nitrate reductase gamma subunit: narI (SeD_A1562), narV (SeD_A1762); nitrate reductase (cytochrome): napA (SeD_A2602); nitrate reductase (cytochrome), electron transfer subunit: napB (SeD_A2599). Alternatively: Nitrate + Hydroquinone <=> Nitrite + Quinone + H2O (R09497, EC 1.7.5.1). Catalysed by nitrate reductase / nitrite oxidoreductase, alpha subunit: narG, SeD_A1765; nitrate reductase / nitrite oxidoreductase, beta subunit: narH, narY; nitrate reductase gamma subunit: narI, narV. Alternatively: 2 Ferrocytochrome + Nitrate <=> 2 Ferricytochrome + Nitrite + H2O (R03071, EC 1.9.6.1). Catalysed by nitrate reductase (cytochrome): napA.
Step 2: Nitrite <=> Ammonia. Ammonia + 3 NAD+ + 2 H2O <=> Nitrite + 3 NADH + 3 H+ (R00787, EC 1.7.1.15). Catalysed by nitrite reductase (NADH) large subunit: nirB (SeD_A3842); nitrite reductase (NADH) small subunit: nirD (SeD_A3844). Alternatively: Ammonia + 2 H2O + 6 Ferricytochrome c <=> Nitrite + 6 Ferrocytochrome c + 6 H+ (R05712, EC 1.7.2.2). Catalysed by nitrite reductase (cytochrome c-552): nrfA (SeD_A4671).

## Phosphate acetyltransferase-acetate kinase pathway, acetyl-CoA => acetate (module M00579, complete in this genome)
Step 1: Acetyl-CoA <=> Acetyl phosphate. Acetyl-CoA + Orthophosphate <=> CoA + Acetyl phosphate (R00230, EC 2.3.1.8). Catalysed by phosphate acetyltransferase: pta (SeD_A2687).
Step 2: Acetyl phosphate <=> Acetate. ATP + Acetate <=> ADP + Acetyl phosphate (R00315, EC 2.7.2.1). Catalysed by acetate kinase: ackA (SeD_A2686).

## Pentose phosphate pathway (Pentose phosphate cycle) (module M00004, partly present)
Step 1: beta-D-Glucose 6-phosphate <=> D-Glucono-1,5-lactone 6-phosphate. Reaction R02736 (zwf), as in step 1 of module M00006. Alternatively: Reaction R10907 (zwf), as in step 1 of module M00006.
Step 2: D-Glucono-1,5-lactone 6-phosphate <=> 6-Phospho-D-gluconate. Reaction R02035 (SeD_A0880), as in step 2 of module M00006.
Step 3: 6-Phospho-D-gluconate <=> D-Ribulose 5-phosphate. Reaction R01528 (gnd), as in step 3 of module M00006. Alternatively: Reaction R10221 (gnd), as in step 3 of module M00006.
Step 4: D-Ribulose 5-phosphate <=> D-Xylulose 5-phosphate (R01529, EC 5.1.3.1). Catalysed by ribulose-phosphate 3-epimerase: rpe (SeD_A3851), SeD_A4479.
Step 5: From the product of step 3: D-Ribulose 5-phosphate <=> D-Ribose 5-phosphate. Reaction R01056. No gene is listed for this step.
Step 6: D-Ribose 5-phosphate + D-Xylulose 5-phosphate <=> Sedoheptulose 7-phosphate + D-Glyceraldehyde 3-phosphate. Sedoheptulose 7-phosphate + D-Glyceraldehyde 3-phosphate <=> D-Ribose 5-phosphate + D-Xylulose 5-phosphate (R01641, EC 2.2.1.1). Catalysed by transketolase: SeD_A2689, SeD_A2690, tkt (SeD_A2840), tktA (SeD_A3418).
Step 7: Sedoheptulose 7-phosphate + D-Glyceraldehyde 3-phosphate <=> D-Erythrose 4-phosphate + D-Fructose 6-phosphate (R08575, EC 2.2.1.2). Catalysed by transaldolase: tal2 (SeD_A0007), tal1 (SeD_A2839).
Step 8: D-Erythrose 4-phosphate + D-Xylulose 5-phosphate <=> D-Fructose 6-phosphate + D-Glyceraldehyde 3-phosphate. D-Fructose 6-phosphate + D-Glyceraldehyde 3-phosphate <=> D-Erythrose 4-phosphate + D-Xylulose 5-phosphate (R01067, EC 2.2.1.1). Catalysed by transketolase: SeD_A2689, SeD_A2690, tkt, tktA.
Step 9: D-Fructose 6-phosphate <=> alpha-D-Glucose 6-phosphate. alpha-D-Glucose 6-phosphate <=> D-Fructose 6-phosphate (R13199, EC 5.3.1.9). Catalysed by glucose-6-phosphate isomerase: pgi (SeD_A4615).
Step 10: alpha-D-Glucose 6-phosphate <=> beta-D-Glucose 6-phosphate (R02739, EC 5.1.3.15, 5.3.1.9). Catalysed by glucose-6-phosphate 1-epimerase: SeD_A2067; glucose-6-phosphate isomerase: pgi.

## Reductive citrate cycle (Arnon-Buchanan cycle) (module M00173, partly present)
Step 1: Acetyl-CoA <=> Pyruvate. 2 Reduced ferredoxin + Acetyl-CoA + CO2 + 2 H+ <=> 2 Oxidized ferredoxin + Pyruvate + CoA (R01196, EC 1.2.7.1). Catalysed by pyruvate-ferredoxin/flavodoxin oxidoreductase: nifJ (SeD_A1688). Alternatively: Pyruvate + CoA + Oxidized flavodoxin <=> Acetyl-CoA + CO2 + Reduced flavodoxin (R10866, EC 1.2.8.1). Catalysed by pyruvate-ferredoxin/flavodoxin oxidoreductase: nifJ.
Step 2: Pyruvate <=> Phosphoenolpyruvate. ATP + Pyruvate + H2O <=> AMP + Phosphoenolpyruvate + Orthophosphate (R00199, EC 2.7.9.2). Catalysed by pyruvate, water dikinase: ppsA (SeD_A1995).
Step 3: Phosphoenolpyruvate <=> Oxaloacetate. Orthophosphate + Oxaloacetate <=> H2O + Phosphoenolpyruvate + CO2 (R00345, EC 4.1.1.31). Catalysed by phosphoenolpyruvate carboxylase: ppc (SeD_A4524).
Step 4: Oxaloacetate <=> (S)-Malate. Reaction R00342 (mdh), as in step 8 of module M00982.
Step 5: (S)-Malate <=> Fumarate. Reaction R01082 (SeD_A1954, fumB, SeD_A0857, SeD_A0856, fumC), as in step 7 of module M00982.
Step 6: Fumarate <=> Succinate. Reaction R02164 (sdhA, SeD_A0829, sdhC, sdhD, frdA, frdB, frdC, SeD_A4737), as in step 6 of module M00982.
Step 7: Succinate <=> Succinyl-CoA. ATP + Succinate + CoA <=> ADP + Orthophosphate + Succinyl-CoA (R00405, EC 6.2.1.5). Catalysed by succinyl-CoA synthetase alpha subunit: SeD_A0833; succinyl-CoA synthetase beta subunit: sucC (SeD_A0832).
Step 8: Succinyl-CoA <=> 2-Oxoglutarate. Reaction R01197. No gene is listed for this step.
Step 9: 2-Oxoglutarate <=> Isocitrate. Isocitrate + NADP+ <=> 2-Oxoglutarate + CO2 + NADPH + H+ (R00267, EC 1.1.1.42). Catalysed by isocitrate dehydrogenase: icd (SeD_A2128).
Step 10: Isocitrate <=> cis-Aconitate. Isocitrate <=> cis-Aconitate + H2O (R01900, EC 4.2.1.3). Catalysed by aconitate hydratase 2 / 2-methylisocitrate dehydratase: acnB; aconitate hydratase A / 2-methylisocitrate dehydratase: acnA.
Step 11: cis-Aconitate <=> Citrate. Citrate <=> cis-Aconitate + H2O (R01325, EC 4.2.1.3). Catalysed by aconitate hydratase 2 / 2-methylisocitrate dehydratase: acnB; aconitate hydratase A / 2-methylisocitrate dehydratase: acnA.
Step 12: Citrate <=> (3S)-Citryl-CoA. Reaction R01322. No gene is listed for this step.
Step 13: (3S)-Citryl-CoA <=> Oxaloacetate + Acetyl-CoA. Reaction R00354. No gene is listed for this step.

## Reductive pentose phosphate cycle (Calvin cycle) (module M00165, partly present)
Step 1: CO2 + D-Ribulose 1,5-bisphosphate <=> 3-Phospho-D-glycerate. Reaction R00024. No gene is listed for this step.
Step 2: 3-Phospho-D-glycerate <=> 3-Phospho-D-glyceroyl phosphate. ATP + 3-Phospho-D-glycerate <=> ADP + 3-Phospho-D-glyceroyl phosphate (R01512, EC 2.7.2.3). Catalysed by phosphoglycerate kinase: pgk (SeD_A3411).
Step 3: 3-Phospho-D-glyceroyl phosphate <=> D-Glyceraldehyde 3-phosphate. D-Glyceraldehyde 3-phosphate + Orthophosphate + NAD+ <=> 3-Phospho-D-glyceroyl phosphate + NADH + H+ (R01061, EC 1.2.1.12). Catalysed by glyceraldehyde 3-phosphate dehydrogenase (phosphorylating): gapA (SeD_A2066).
Step 4: D-Glyceraldehyde 3-phosphate <=> Glycerone phosphate (R01015, EC 5.3.1.1). Catalysed by triosephosphate isomerase (TIM): tpiA (SeD_A4480).
Step 5: D-Glyceraldehyde 3-phosphate + Glycerone phosphate <=> D-Fructose 1,6-bisphosphate. D-Fructose 1,6-bisphosphate <=> Glycerone phosphate + D-Glyceraldehyde 3-phosphate (R01068, EC 4.1.2.13). Catalysed by fructose-bisphosphate aldolase, class II: fbaA (SeD_A3410).
Step 6: D-Fructose 1,6-bisphosphate <=> D-Fructose 6-phosphate. D-Fructose 1,6-bisphosphate + H2O <=> D-Fructose 6-phosphate + Orthophosphate (R00762, EC 3.1.3.11). Catalysed by fructose-1,6-bisphosphatase II: glpX1 (SeD_A4484); fructose-1,6-bisphosphatase I: fbp (SeD_A4814).
Step 7: D-Fructose 6-phosphate + D-Glyceraldehyde 3-phosphate <=> D-Erythrose 4-phosphate + D-Xylulose 5-phosphate. Reaction R01067 (SeD_A2689, SeD_A2690, tkt, tktA), as in step 8 of module M00004.
Step 8: D-Erythrose 4-phosphate + Glycerone phosphate <=> Sedoheptulose 1,7-bisphosphate. Sedoheptulose 1,7-bisphosphate <=> Glycerone phosphate + D-Erythrose 4-phosphate (R01829, EC 4.1.2.13). Catalysed by fructose-bisphosphate aldolase, class II: fbaA.
Step 9: From the product of step 7: D-Erythrose 4-phosphate + D-Fructose 6-phosphate <=> Sedoheptulose 7-phosphate + D-Glyceraldehyde 3-phosphate. Reaction R08575 (tal2, tal1), as in step 7 of module M00004.
Step 10: From the product of step 8: Sedoheptulose 1,7-bisphosphate <=> Sedoheptulose 7-phosphate. Reaction R01845. No gene is listed for this step.
Step 11: Sedoheptulose 7-phosphate + D-Glyceraldehyde 3-phosphate <=> D-Ribose 5-phosphate + D-Xylulose 5-phosphate. Reaction R01641 (SeD_A2689, SeD_A2690, tkt, tktA), as in step 6 of module M00004.
Step 12: D-Ribose 5-phosphate <=> D-Ribulose 5-phosphate. Reaction R01056. No gene is listed for this step.
Step 13: From the product of step 11: D-Xylulose 5-phosphate <=> D-Ribulose 5-phosphate. Reaction R01529 (rpe, SeD_A4479), as in step 4 of module M00004.
Step 14: D-Ribulose 5-phosphate <=> D-Ribulose 1,5-bisphosphate. ATP + D-Ribulose 5-phosphate <=> ADP + D-Ribulose 1,5-bisphosphate (R01523, EC 2.7.1.19). Catalysed by phosphoribulokinase: SeD_A3832.

## Dicarboxylate-hydroxybutyrate cycle (module M00374, partly present)
Step 1: Acetyl-CoA <=> Pyruvate. Reaction R01196 (nifJ), as in step 1 of module M00173.
Step 2: Pyruvate <=> Phosphoenolpyruvate. Reaction R00199 (ppsA), as in step 2 of module M00173.
Step 3: Phosphoenolpyruvate <=> Oxaloacetate. Reaction R00345 (ppc), as in step 3 of module M00173.
Step 4: Oxaloacetate <=> (S)-Malate. Reaction R00342 (mdh), as in step 8 of module M00982.
Step 5: (S)-Malate <=> Fumarate. Reaction R01082 (SeD_A1954, fumB, SeD_A0857, SeD_A0856, fumC), as in step 7 of module M00982.
Step 6: Fumarate <=> Succinate. Reaction R02164 (sdhA, SeD_A0829, sdhC, sdhD, frdA, frdB, frdC, SeD_A4737), as in step 6 of module M00982.
Step 7: Succinate <=> Succinyl-CoA. Reaction R00405 (SeD_A0833, sucC), as in step 7 of module M00173.
Step 8: Succinyl-CoA <=> Succinate semialdehyde. Reaction R09280. No gene is listed for this step.
Step 9: Succinate semialdehyde <=> 4-Hydroxybutanoic acid. Reaction R09281. No gene is listed for this step.
Step 10: 4-Hydroxybutanoic acid <=> 4-Hydroxybutyryl-CoA. Reaction R09279. No gene is listed for this step.
Step 11: 4-Hydroxybutyryl-CoA <=> Crotonoyl-CoA. Reaction R10782. No gene is listed for this step.
Step 12: Crotonoyl-CoA <=> (S)-3-Hydroxybutanoyl-CoA. (S)-3-Hydroxybutanoyl-CoA <=> Crotonoyl-CoA + H2O (R03026, EC 4.2.1.17). Catalysed by 3-hydroxyacyl-CoA dehydrogenase / enoyl-CoA hydratase / 3-hydroxybutyryl-CoA epimerase: fadJ (SeD_A2742); 3-hydroxyacyl-CoA dehydrogenase / enoyl-CoA hydratase / 3-hydroxybutyryl-CoA epimerase / enoyl-CoA isomerase: fadB (SeD_A4369).
Step 13: (S)-3-Hydroxybutanoyl-CoA <=> Acetoacetyl-CoA. (S)-3-Hydroxybutanoyl-CoA + NAD+ <=> Acetoacetyl-CoA + NADH + H+ (R01975, EC 1.1.1.35). Catalysed by 3-hydroxyacyl-CoA dehydrogenase / enoyl-CoA hydratase / 3-hydroxybutyryl-CoA epimerase: fadJ; 3-hydroxyacyl-CoA dehydrogenase / enoyl-CoA hydratase / 3-hydroxybutyryl-CoA epimerase / enoyl-CoA isomerase: fadB.
Step 14: Acetoacetyl-CoA <=> Acetyl-CoA. 2 Acetyl-CoA <=> CoA + Acetoacetyl-CoA (R00238, EC 2.3.1.16, 2.3.1.9). Catalysed by acetyl-CoA C-acetyltransferase: SeD_A3352; acetyl-CoA acyltransferase: fadI (SeD_A2743), fadA (SeD_A4368).

## Lysine degradation, bacteria, L-lysine => succinate (module M00956, partly present)
Step 1: L-Lysine <=> Cadaverine. L-Lysine <=> Cadaverine + CO2 (R00462, EC 4.1.1.18). Catalysed by lysine decarboxylase: ldcC (SeD_A0256), SeD_A2935.
Step 2: Cadaverine <=> 5-Aminopentanal. Cadaverine + 2-Oxoglutarate <=> 5-Aminopentanal + L-Glutamate (R12214, EC 2.6.1.82). Catalysed by putrescine aminotransferase: rocD (SeD_A3575).
Step 3: 5-Aminopentanal <=> 5-Aminopentanoate. 5-Aminopentanal + NAD+ + H2O <=> 5-Aminopentanoate + NADH + H+ (R12215, EC 1.2.1.19). Catalysed by aminobutyraldehyde dehydrogenase: SeD_A1744.
Step 4: 5-Aminopentanoate <=> 5-Oxopentanoate. Reaction R02274. No gene is listed for this step.
Step 5: 5-Oxopentanoate <=> Glutarate. 5-Oxopentanoate + NAD+ + H2O <=> Glutarate + NADH + H+ (R02401, EC 1.2.1.20). Catalysed by succinate-semialdehyde dehydrogenase / glutarate-semialdehyde dehydrogenase: SeD_A3092, SeD_A4926.
Step 6: Glutarate + 2-Oxoglutarate <=> (S)-2-Hydroxyglutarate + Succinate. Reaction R12216. No gene is listed for this step.
Step 7: (S)-2-Hydroxyglutarate <=> 2-Oxoglutarate. (S)-2-Hydroxyglutarate + Quinone <=> 2-Oxoglutarate + Hydroquinone (R12217, EC 1.1.5.13). Catalysed by (S)-2-hydroxyglutarate dehydrogenase: SeD_A3091.

## Galacturonate degradation, bacteria, galacturonate => pyruvate + glyceraldehyde-3P (module M00631, partly present)
Step 1: D-Galacturonate <=> D-Tagaturonate (R01983, EC 5.3.1.12). Catalysed by glucuronate isomerase: uxaC (SeD_A3482).
Step 2: D-Tagaturonate <=> D-Altronate. Reaction R02555. No gene is listed for this step.
Step 3: D-Altronate <=> 2-Dehydro-3-deoxy-D-gluconate. D-Altronate <=> 2-Dehydro-3-deoxy-D-gluconate + H2O (R01540, EC 4.2.1.7). Catalysed by altronate dehydratase small subunit: SeD_A0752; altronate dehydratase large subunit: SeD_A0753.
Step 4: 2-Dehydro-3-deoxy-D-gluconate <=> 2-Dehydro-3-deoxy-6-phospho-D-gluconate. Reaction R01541. No gene is listed for this step.
Step 5: 2-Dehydro-3-deoxy-6-phospho-D-gluconate <=> Pyruvate + D-Glyceraldehyde 3-phosphate. Reaction R05605 (eda, SeD_A4160), as in step 4 of module M00008.

## Further reactions
Acetyl-CoA <=> Malonyl-CoA. ATP + Acetyl-CoA + HCO3- <=> ADP + Orthophosphate + Malonyl-CoA (R00742, EC 6.4.1.2). Catalysed by acetyl-CoA carboxylase, biotin carboxylase subunit: accC (SeD_A3740); acetyl-CoA carboxylase carboxyl transferase subunit alpha: accA (SeD_A0254); acetyl-CoA carboxylase carboxyl transferase subunit beta: accD (SeD_A2717); acetyl-CoA carboxylase biotin carboxyl carrier protein: accB (SeD_A3739).
3-Hydroxypropionyl-CoA <=> Propenoyl-CoA. 3-Hydroxypropionyl-CoA <=> Propenoyl-CoA + H2O (R03045, EC 4.2.1.17). Catalysed by 3-hydroxyacyl-CoA dehydrogenase / enoyl-CoA hydratase / 3-hydroxybutyryl-CoA epimerase: fadJ; 3-hydroxyacyl-CoA dehydrogenase / enoyl-CoA hydratase / 3-hydroxybutyryl-CoA epimerase / enoyl-CoA isomerase: fadB.
Propenoyl-CoA <=> Propanoyl-CoA. Propanoyl-CoA + NADP+ <=> Propenoyl-CoA + NADPH + H+ (R00919, EC 1.3.1.-). Catalysed by acrylyl-CoA reductase (NADPH): SeD_A3736.
Acetaldehyde <=> Acetyl-CoA. Acetaldehyde + CoA + NAD+ <=> Acetyl-CoA + NADH + H+ (R00228, EC 1.2.1.10). Catalysed by aldehyde dehydrogenase: eutE (SeD_A2830); acetaldehyde dehydrogenase / alcohol dehydrogenase: adhE (SeD_A1579).
Oxaloacetate + Acetyl-CoA <=> Citrate. Citrate + CoA <=> Acetyl-CoA + H2O + Oxaloacetate (R00351, EC 2.3.3.1, 2.3.3.5). Catalysed by citrate synthase: gltA (SeD_A0825); 2-methylcitrate synthase: prpC.
Isocitrate <=> Oxalosuccinate. Isocitrate + NADP+ <=> Oxalosuccinate + NADPH + H+ (R01899, EC 1.1.1.42). Catalysed by isocitrate dehydrogenase: icd.
Oxalosuccinate <=> 2-Oxoglutarate. Oxalosuccinate <=> 2-Oxoglutarate + CO2 (R00268, EC 1.1.1.42). Catalysed by isocitrate dehydrogenase: icd.
2-Oxoglutarate <=> L-Glutamate. L-Glutamate + NADP+ + H2O <=> 2-Oxoglutarate + Ammonia + NADPH + H+ (R00248, EC 1.4.1.13, 1.4.1.3, 1.4.1.4). Catalysed by glutamate dehydrogenase (NAD(P)+): SeD_A1524; glutamate dehydrogenase (NADP+): gdhA (SeD_A2047); glutamate synthase (NADPH) small chain: gltD (SeD_A3691).
L-Lysine <=> D-Lysine (R00460, EC 5.1.1.10). Catalysed by amino-acid racemase: SeD_A3347.
2-Oxoadipate <=> (R)-2-Hydroxyglutarate. 2-Oxoadipate + Oxygen <=> (R)-2-Hydroxyglutarate + CO2 (R13011, EC 1.13.11.93). Catalysed by 2-oxoadipate dioxygenase/decarboxylase: SeD_A1718.
Glycine <=> L-Serine. 5,10-Methylenetetrahydrofolate + Glycine + H2O <=> Tetrahydrofolate + L-Serine (R00945, EC 2.1.2.1). Catalysed by glycine hydroxymethyltransferase: glyA (SeD_A2930), glyA (SeD_A4508).
Hydroxypyruvate <=> D-Glycerate. D-Glycerate + NAD+ <=> Hydroxypyruvate + NADH + H+ (R01388, EC 1.1.1.81). Catalysed by glyoxylate/hydroxypyruvate/2-ketogluconate reductase: SeD_A4029; glyoxylate/hydroxypyruvate reductase: SeD_A2239.
D-Glycerate <=> 2-Phospho-D-glycerate. D-Glycerate + ATP <=> 2-Phospho-D-glycerate + ADP (R08572, EC 2.7.1.165). Catalysed by glycerate 2-kinase: SeD_A0573, SeD_A2858, SeD_A3279.
2-Phospho-D-glycerate <=> Phosphoenolpyruvate. 2-Phospho-D-glycerate <=> Phosphoenolpyruvate + H2O (R00658, EC 4.2.1.11). Catalysed by enolase 1/2/3: eno (SeD_A3266).
5-Carboxy-2-pentenoyl-CoA <=> (3S)-3-Hydroxyadipyl-CoA. 5-Carboxy-2-pentenoyl-CoA + H2O <=> (3S)-3-Hydroxyadipyl-CoA (R06942, EC 4.2.1.17). Catalysed by 3-hydroxyacyl-CoA dehydrogenase / enoyl-CoA hydratase / 3-hydroxybutyryl-CoA epimerase: fadJ; 3-hydroxyacyl-CoA dehydrogenase / enoyl-CoA hydratase / 3-hydroxybutyryl-CoA epimerase / enoyl-CoA isomerase: fadB.
(3S)-3-Hydroxyadipyl-CoA <=> 3-Oxoadipyl-CoA. (3S)-3-Hydroxyadipyl-CoA + NAD+ <=> 3-Oxoadipyl-CoA + NADH + H+ (R06941, EC 1.1.1.35). Catalysed by 3-hydroxyacyl-CoA dehydrogenase / enoyl-CoA hydratase / 3-hydroxybutyryl-CoA epimerase: fadJ; 3-hydroxyacyl-CoA dehydrogenase / enoyl-CoA hydratase / 3-hydroxybutyryl-CoA epimerase / enoyl-CoA isomerase: fadB.
3-Oxoadipyl-CoA <=> Succinyl-CoA. Succinyl-CoA + Acetyl-CoA <=> CoA + 3-Oxoadipyl-CoA (R00829, EC 2.3.1.16). Catalysed by acetyl-CoA acyltransferase: fadI, fadA.
Acetate <=> Acetyl-CoA. ATP + Acetate + CoA <=> AMP + Diphosphate + Acetyl-CoA (R00235, EC 6.2.1.1). Catalysed by acetyl-CoA synthetase: acsA (SeD_A4670).
10-Formyltetrahydrofolate <=> 5,10-Methenyltetrahydrofolate. 5,10-Methenyltetrahydrofolate + H2O <=> 10-Formyltetrahydrofolate + H+ (R01655, EC 3.5.4.9). Catalysed by methylenetetrahydrofolate dehydrogenase (NADP+) / methenyltetrahydrofolate cyclohydrolase: folD (SeD_A0590).
5,10-Methenyltetrahydrofolate <=> 5,10-Methylenetetrahydrofolate. 5,10-Methylenetetrahydrofolate + NADP+ <=> 5,10-Methenyltetrahydrofolate + NADPH (R01220, EC 1.5.1.5). Catalysed by methylenetetrahydrofolate dehydrogenase (NADP+) / methenyltetrahydrofolate cyclohydrolase: folD.
5,10-Methylenetetrahydrofolate <=> 5-Methyltetrahydrofolate. 5-Methyltetrahydrofolate + NAD+ <=> 5,10-Methylenetetrahydrofolate + NADH + H+ (R07168, EC 1.5.1.54). Catalysed by methylenetetrahydrofolate reductase (NADH): metF (SeD_A4511).
(2R)-3-Sulfolactate <=> 3-Sulfopyruvate. (2R)-3-Sulfolactate + NAD+ <=> 3-Sulfopyruvate + NADH + H+ (R07136, EC 1.1.1.37). Catalysed by malate dehydrogenase: mdh.
D-Galactonate <=> 2-Dehydro-3-deoxy-D-galactonate. D-Galactonate <=> 2-Dehydro-3-deoxy-D-galactonate + H2O (R03033, EC 4.2.1.6). Catalysed by galactonate dehydratase: SeD_A4219.
L-Aspartate <=> 4-Phospho-L-aspartate. ATP + L-Aspartate <=> ADP + 4-Phospho-L-aspartate (R00480, EC 2.7.2.4). Catalysed by aspartate kinase: lysC (SeD_A4614); bifunctional aspartokinase / homoserine dehydrogenase 1: thrA (SeD_A0002); bifunctional aspartokinase / homoserine dehydrogenase 2: metL (SeD_A4502).
4-Phospho-L-aspartate <=> L-Aspartate 4-semialdehyde. L-Aspartate 4-semialdehyde + Orthophosphate + NADP+ <=> 4-Phospho-L-aspartate + NADPH + H+ (R02291, EC 1.2.1.11). Catalysed by aspartate-semialdehyde dehydrogenase: asd (SeD_A3909).
D-Fructose 6-phosphate <=> D-Fructose 1,6-bisphosphate. ATP + D-Fructose 6-phosphate <=> ADP + D-Fructose 1,6-bisphosphate (R00756, EC 2.7.1.11). Catalysed by 6-phosphofructokinase 1: pfkA (SeD_A4460); 6-phosphofructokinase 2: pfkB (SeD_A2018).
Oxaloacetate <=> Phosphoenolpyruvate. ATP + Oxaloacetate <=> ADP + Phosphoenolpyruvate + CO2 (R00341, EC 4.1.1.49). Catalysed by phosphoenolpyruvate carboxykinase (ATP): pckA (SeD_A3869).
(S)-Malate <=> Pyruvate + CO2. (S)-Malate + NADP+ <=> Pyruvate + CO2 + NADPH + H+ (R00216, EC 1.1.1.40). Catalysed by malate dehydrogenase (oxaloacetate-decarboxylating)(NADP+): SeD_A2838.
Acetaldehyde <=> Acetate. Acetaldehyde + NADP+ + H2O <=> Acetate + NADPH + H+ (R00711, EC 1.2.1.-). Catalysed by aldehyde dehydrogenase: aldB (SeD_A4065).
Ethylene glycol <=> Glycolaldehyde. Ethylene glycol + NAD+ <=> Glycolaldehyde + NADH + H+ (R01781, EC 1.1.1.77). Catalysed by lactaldehyde reductase: fucO (SeD_A3296).
Glycolate <=> Glyoxylate. Glycolate + NADP+ <=> Glyoxylate + NADPH + H+ (R00465, EC 1.1.1.79). Catalysed by glyoxylate/hydroxypyruvate/2-ketogluconate reductase: SeD_A4029; glyoxylate/hydroxypyruvate reductase: SeD_A2239.
(S)-Malate <=> Glyoxylate. (S)-Malate + CoA <=> Acetyl-CoA + H2O + Glyoxylate (R00472, EC 2.3.3.9). Catalysed by malate synthase: aceB (SeD_A4592).
Pyruvate <=> Phosphoenolpyruvate. ATP + Pyruvate <=> ADP + Phosphoenolpyruvate (R00200, EC 2.7.1.40). Catalysed by pyruvate kinase: pykA (SeD_A1360), pykF (SeD_A1964).
Phosphonoacetaldehyde <=> Acetaldehyde. Phosphonoacetaldehyde + H2O <=> Acetaldehyde + Orthophosphate (R00747, EC 3.11.1.1). Catalysed by phosphonoacetaldehyde hydrolase: SeD_A0473.
Pyruvate <=> Acetyl-CoA. Pyruvate + CoA + NAD+ <=> Acetyl-CoA + CO2 + NADH + H+ (R00209, EC 1.2.1.104). Catalysed by pyruvate dehydrogenase E1 component: aceE (SeD_A0165); dihydrolipoyl dehydrogenase: lpdA (SeD_A0167); pyruvate dehydrogenase E2 component (dihydrolipoyllysine-residue acetyltransferase): aceF (SeD_A0166).
Pyruvate <=> Acetyl-CoA. Acetyl-CoA + Formate <=> CoA + Pyruvate (R00212, EC 2.3.1.54). Catalysed by formate C-acetyltransferase: pflB2 (SeD_A1037), pflB (SeD_A3599).
Pyruvate + Succinate semialdehyde <=> 2,4-Dihydroxyhept-2-enedioate. Succinate semialdehyde + Pyruvate <=> 2,4-Dihydroxyhept-2-enedioate (R01647, EC 4.1.2.52). Catalysed by 4-hydroxy-2-oxoheptanedioate aldolase: hpaI (SeD_A1181).
